One subsystem of Model Exported from COBRA Toolbox (hongzhonglu/yeast_GEM_multi_omics_analysis), a genome-scale metabolic model of Saccharomyces cerevisiae S288C: 27 reactions and 3 genes.

1. 1D-myo-inositol 1-phosphate transport
   1D-myo-inositol 1-phosphate (s_0127) <-> 1D-myo-inositol 1-phosphate (s_0126)  (cytoplasm)

2. ADP transport
   ADP (s_0394) <-> ADP (s_0395)  (cytoplasm)

3. ATP transport
   ATP (s_0434) <-> ATP (s_0435)  (cytoplasm)

4. CO2 transport
   CO2 (s_0456) <-> CO2 (s_0457)  (cytoplasm)

5. coenzyme A transport
   CoA (s_0529) <-> CoA (s_0530)  (cytoplasm)

6. dolichol phosphate transport
   dolichyl phosphate (s_0645) <-> dolichyl phosphate (s_0646)  (cytoplasm)

7. ergosta-5,6,22,24,(28)-tetraen-3beta-ol transport
   ergosta-5,7,22,24(28)-tetraen-3beta-ol (s_0662) <-> ergosta-5,7,22,24(28)-tetraen-3beta-ol (s_0663)  (cytoplasm)

8. ergosterol transport
   ergosterol (s_0667) <-> ergosterol (s_0666)  (cytoplasm)

9. H+ diffusion
   H+ (s_0794) <-> H+ (s_0795)  (cytoplasm)

10. hexacosanoyl-CoA transport
   hexacosanoyl-CoA (s_0816) <-> hexacosanoyl-CoA (s_0817)  (cytoplasm)

11. mannan transport
   mannan (s_1107) <-> mannan (s_1108)  (cytoplasm)

12. NADP(+) transport
   NADP(+) (s_1207) <-> NADP(+) (s_1208)  (cytoplasm)

13. NADPH transport
   NADPH (s_1212) <-> NADPH (s_1213)  (cytoplasm)

14. O2 transport
   oxygen (s_1275) <-> oxygen (s_1276)  (cytoplasm)

15. palmitoyl-CoA transport
   palmitoyl-CoA (s_1302) <-> palmitoyl-CoA (s_1303)  (cytoplasm)

16. squalene transport
   squalene (s_1447) <-> squalene (s_1448)  (cytoplasm)

17. squalene-2,3-epoxide transport
   (S)-2,3-epoxysqualene (s_0038) <-> (S)-2,3-epoxysqualene (s_0037)  (cytoplasm)

18. tetracosanoyl-CoA transport
   tetracosanoyl-CoA (s_1479) <-> tetracosanoyl-CoA (s_1480)  (cytoplasm)

19. water diffusion
   H2O (s_0803) <-> H2O (s_0804)  (cytoplasm)
   Genes: AQY2 or AQY1

20. long-chain base transport
   long-chain base backbone (s_3726) -> long-chain base backbone (s_3727)  (cytoplasm)
   Note: pseudo-reaction part of the SLIMEr formalism (PR #112); units in mg/gDWh

21. long-chain base phosphate transport
   long-chain base phosphate backbone (s_3728) -> long-chain base phosphate backbone (s_3729)  (cytoplasm)
   Note: pseudo-reaction part of the SLIMEr formalism (PR #112); units in mg/gDWh

22. Manganese-transporting ATPase 1 (EC 3.6.3.-)
   ATP + H2O + Mn(2+) <-> ADP + H+ + phosphate + Mn(2+)  (cytoplasm)
   Genes: SPF1
   Note: added after new annotation (PR #142)

23. acetate transport
   acetate (s_0362) <-> acetate (s_0363)  (cytoplasm)

24. O-phosphoethanolamine transport
   H+ (s_0794) + O-phosphoethanolamine (s_1239) <-> H+ (s_0795) + O-phosphoethanolamine (s_1240)  (cytoplasm)

25. UMP transport
   UMP (s_1545) <-> UMP (s_3781)  (cytoplasm)

26. glutathione transport
   glutathione (s_0750) <-> glutathione (s_3831)  (cytoplasm)

27. UDP-D-glucose transport
   UDP-D-glucose (s_1543) <-> UDP-D-glucose (s_4015)  (cytoplasm)

Genes: AQY2, AQY1, SPF1

Subsystem: Transport [c, er]